Phenylalanine metabolism in Clostridioides difficile QCD 97b34
Subsystem of AGORA2 Clostridioides difficile QCD 97b34, a genome-scale metabolic model of Clostridioides difficile QCD 97b34, version 2.01. It holds 20 reactions and 20 genes.

- D-Erythrose 4-phosphate + H2O + Phosphoenolpyruvate -> 2-Dehydro-3-deoxy-D-arabino-heptonate 7-phosphate + phosphate in the cytosol. 3-deoxy-D-arabino-heptulosonate 7-phosphate synthetase (EC 4.1.2.15), encoded by unknown gene and (QAD_RS0209635 or QAD_RS02000000219105) and unknown gene.
- 2-Dehydro-3-deoxy-D-arabino-heptonate 7-phosphate -> 3-Dehydroquinate + phosphate in the cytosol. 3-dehydroquinate synthase (EC 4.2.3.4), encoded by aroB or QAD_RS0209640.
- 3-Dehydroquinate -> 3-Dehydroshikimate + H2O in the cytosol. 3-dehydroquinate dehydratase, irreversible (EC 4.2.1.10), encoded by QAD_RS0211405.
- 3-Dehydroshikimate + H+ + NADPH <-> NADP+ + Shikimate in the cytosol. shikimate dehydrogenase (EC 1.1.1.25), encoded by QAD_RS0209660 or QAD_RS0213820 or WP_009893714.1 or WP_009893312.1.
- ATP + Shikimate -> ADP + H+ + Shikimate 5-phosphate in the cytosol. shikimate kinase (EC 2.7.1.71), encoded by 479833.4.1456_1.peg.
- Phosphoenolpyruvate + Shikimate 5-phosphate <-> 5-O-(1-Carboxyvinyl)-3-phosphoshikimate + phosphate in the cytosol. 3-phosphoshikimate 1-carboxyvinyltransferase (EC 2.5.1.19), encoded by 479833.4.1452_6.peg.
- 5-O-(1-Carboxyvinyl)-3-phosphoshikimate -> chorismate + phosphate in the cytosol. chorismate synthase (EC 4.2.3.5), encoded by 479833.4.1453.peg.
- chorismate -> Prephenate in the cytosol. chorismate mutase (EC 5.4.99.5), encoded by 479833.4.1454_10_13.peg or 479833.4.435_10.peg.
- L-Arogenate + Oxaloacetate <-> L-aspartate + Prephenate in the cytosol. L-arogenate:2-oxoglutarate aminotransferase (EC 2.6.1.57), encoded by 479833.4.1090_20.peg or 479833.4.1950_21_16.peg or 479833.4.1950_21_16.peg or 479833.4.2081_17.peg or 479833.4.2408_21_16.peg or 479833.4.2408_21_16.peg.
- H+ + Prephenate -> CO2 + H2O + keto-phenylpyruvate in the cytosol. prephenate dehydratase (EC 4.2.1.51), encoded by 479833.4.1454_10_13.peg.
- CoA + Oxidized ferredoxin + H+ + keto-phenylpyruvate <-> CO2 + Reduced ferredoxin + phenylacetyl-CoA(4-) in the cytosol. indolepyruvate ferredoxin oxidoreductase (phenylpyvurate) (EC 1.2.7.8), no gene assigned.
- trans-Cinnamate + Reduced ferredoxin <-> Oxidized ferredoxin + Phenylpropanoate in the cytosol. Cinnamate reductase, no gene assigned.
- ATP + CoA + phenylacetate <-> AMP + phenylacetyl-CoA(4-) + Diphosphate in the cytosol. phenylacetate-CoA ligase (EC 6.2.1.30), no gene assigned.
- 2-Oxoglutarate + L-phenylalanine <-> L-glutamate + keto-phenylpyruvate in the cytosol. Phenylalanine Transaminase (EC 2.6.1.1, 2.6.1.42, 2.6.1.5, 2.6.1.57, 2.6.1.58, 2.6.1.9), encoded by 479833.4.1090_20.peg or 479833.4.1950_21_16.peg or 479833.4.1950_21_16.peg or 479833.4.2081_17.peg or 479833.4.2408_21_16.peg or 479833.4.2408_21_16.peg.
- H+ + keto-phenylpyruvate -> CO2 + phenylacetaldehyde in the cytosol. Phenylpyruvate decarboxylase, encoded by WP_009893631.1.
- NAD+ + Phenyllactate <-> H+ + NADH + keto-phenylpyruvate in the cytosol. Phenyllactate oxidoreductase (EC 1.1.1.222, 1.1.1.237), no gene assigned.
- H2O + 2-Hydroxy-6-oxonona-2,4-diene-1,9-dioate -> H+ + 2-Oxopent-4-enoate + Succinate in the cytosol. 2-hydroxy-6-ketonona-2,4-dienedioic acid hydrolase (EC 3.7.1.-), encoded by QAD_RS0217245.
- H2O + 2-hydroxy-6-ketononatrienedioate -> Fumarate + H+ + 2-Oxopent-4-enoate in the cytosol. 2-hydroxy-6-ketononotrienedioate hydrolase (EC 3.7.1.14), encoded by QAD_RS0217245.
- trans-4-coumarate + H+ <-> 4-Vinylphenol + CO2 in the cytosol. phenylacrylic acid decarboxylase, encoded by WP_009893631.1.
- Phenyllactate -> trans-Cinnamate + H2O in the cytosol. Phenyllactate dehydratase, no gene assigned.

Genes: 479833.4.1454_10_13.peg, 479833.4.435_10.peg, 479833.4.1453.peg, QAD_RS0209635, QAD_RS02000000219105, aroB, QAD_RS0209640, QAD_RS0211405, QAD_RS0217245, 479833.4.1090_20.peg, 479833.4.1950_21_16.peg, 479833.4.2081_17.peg, 479833.4.2408_21_16.peg, WP_009893631.1, 479833.4.1452_6.peg, QAD_RS0209660, QAD_RS0213820, WP_009893714.1, WP_009893312.1, 479833.4.1456_1.peg